# Fatty acid metabolism - Haliotis rufescens (red abalone)
KEGG pathway hrf01212
Organism: Haliotis rufescens (red abalone) (Eukaryotes > Animals > other Protostomes > Mollusks)
The steps and any description are KEGG's general ones. This genome's genes are matched to them by orthology.
Class: Pathway map

## Fatty acid biosynthesis, elongation (module M00083, complete in this genome)
(1) Acetyl-[acyl-carrier protein] + Malonyl-[acyl-carrier protein] => Acetoacetyl-[acp]. Acetyl-[acyl-carrier protein] + Malonyl-[acyl-carrier protein] <=> Acetoacetyl-[acp] + CO2 + Acyl-carrier protein (R04355, EC 2.3.1.179, 2.3.1.85). Catalysed by fatty acid synthase, animal type: 124117938, 124131515; 3-oxoacyl-[acyl-carrier-protein] synthase II: 124116443.
(2) Acetoacetyl-[acp] => (3R)-3-Hydroxybutanoyl-[acyl-carrier protein]. (3R)-3-Hydroxybutanoyl-[acyl-carrier protein] + NADP+ <=> Acetoacetyl-[acp] + NADPH + H+ (R04533, EC 2.3.1.85). Catalysed by fatty acid synthase, animal type: 124117938, 124131515.
(3) (3R)-3-Hydroxybutanoyl-[acyl-carrier protein] => But-2-enoyl-[acyl-carrier protein]. (3R)-3-Hydroxybutanoyl-[acyl-carrier protein] <=> But-2-enoyl-[acyl-carrier protein] + H2O (R04428, EC 2.3.1.85). Catalysed by fatty acid synthase, animal type: 124117938, 124131515.
(4) But-2-enoyl-[acyl-carrier protein] => Butyryl-[acp]. Butyryl-[acp] + NADP+ <=> But-2-enoyl-[acyl-carrier protein] + NADPH + H+ (R04430, EC 2.3.1.85, 1.3.1.-). Catalysed by fatty acid synthase, animal type: 124117938, 124131515; mitochondrial enoyl-[acyl-carrier protein] reductase / trans-2-enoyl-CoA reductase: 124116327.
(5) Butyryl-[acp] + Malonyl-[acyl-carrier protein] => 3-Oxohexanoyl-[acp]. Butyryl-[acp] + Malonyl-[acyl-carrier protein] <=> 3-Oxohexanoyl-[acp] + CO2 + Acyl-carrier protein (R04952, EC 2.3.1.179, 2.3.1.85). Catalysed by fatty acid synthase, animal type: 124117938, 124131515; 3-oxoacyl-[acyl-carrier-protein] synthase II: 124116443.
(6) 3-Oxohexanoyl-[acp] => (3R)-3-Hydroxyhexanoyl-[acyl-carrier protein]. (3R)-3-Hydroxyhexanoyl-[acyl-carrier protein] + NADP+ <=> 3-Oxohexanoyl-[acp] + NADPH + H+ (R04953, EC 2.3.1.85). Catalysed by fatty acid synthase, animal type: 124117938, 124131515.
(7) (3R)-3-Hydroxyhexanoyl-[acyl-carrier protein] => trans-Hex-2-enoyl-[acp]. (3R)-3-Hydroxyhexanoyl-[acyl-carrier protein] <=> trans-Hex-2-enoyl-[acp] + H2O (R04954, EC 2.3.1.85). Catalysed by fatty acid synthase, animal type: 124117938, 124131515.
(8) trans-Hex-2-enoyl-[acp] => Hexanoyl-[acp]. Hexanoyl-[acp] + NADP+ <=> trans-Hex-2-enoyl-[acp] + NADPH + H+ (R04956, EC 2.3.1.85, 1.3.1.-). Catalysed by fatty acid synthase, animal type: 124117938, 124131515; mitochondrial enoyl-[acyl-carrier protein] reductase / trans-2-enoyl-CoA reductase: 124116327.
(9) Hexanoyl-[acp] + Malonyl-[acyl-carrier protein] => 3-Oxooctanoyl-[acp]. Hexanoyl-[acp] + Malonyl-[acyl-carrier protein] <=> 3-Oxooctanoyl-[acp] + CO2 + Acyl-carrier protein (R04957, EC 2.3.1.179, 2.3.1.85). Catalysed by fatty acid synthase, animal type: 124117938, 124131515; 3-oxoacyl-[acyl-carrier-protein] synthase II: 124116443.
(10) 3-Oxooctanoyl-[acp] => (3R)-3-Hydroxyoctanoyl-[acyl-carrier protein]. (3R)-3-Hydroxyoctanoyl-[acyl-carrier protein] + NADP+ <=> 3-Oxooctanoyl-[acp] + NADPH + H+ (R04536, EC 2.3.1.85). Catalysed by fatty acid synthase, animal type: 124117938, 124131515.
(11) (3R)-3-Hydroxyoctanoyl-[acyl-carrier protein] => trans-Oct-2-enoyl-[acp]. (3R)-3-Hydroxyoctanoyl-[acyl-carrier protein] <=> trans-Oct-2-enoyl-[acp] + H2O (R04537, EC 2.3.1.85). Catalysed by fatty acid synthase, animal type: 124117938, 124131515.
(12) trans-Oct-2-enoyl-[acp] => Octanoyl-[acp]. Octanoyl-[acp] + NADP+ <=> trans-Oct-2-enoyl-[acp] + NADPH + H+ (R04959, EC 2.3.1.85, 1.3.1.-). Catalysed by fatty acid synthase, animal type: 124117938, 124131515; mitochondrial enoyl-[acyl-carrier protein] reductase / trans-2-enoyl-CoA reductase: 124116327.
(13) Octanoyl-[acp] + Malonyl-[acyl-carrier protein] => 3-Oxodecanoyl-[acp]. Octanoyl-[acp] + Malonyl-[acyl-carrier protein] <=> 3-Oxodecanoyl-[acp] + CO2 + Acyl-carrier protein (R04960, EC 2.3.1.179, 2.3.1.85). Catalysed by fatty acid synthase, animal type: 124117938, 124131515; 3-oxoacyl-[acyl-carrier-protein] synthase II: 124116443.
(14) 3-Oxodecanoyl-[acp] => (3R)-3-Hydroxydecanoyl-[acyl-carrier protein]. (3R)-3-Hydroxydecanoyl-[acyl-carrier protein] + NADP+ <=> 3-Oxodecanoyl-[acp] + NADPH (R04534, EC 2.3.1.85). Catalysed by fatty acid synthase, animal type: 124117938, 124131515.
(15) (3R)-3-Hydroxydecanoyl-[acyl-carrier protein] => trans-Dec-2-enoyl-[acp]. (3R)-3-Hydroxydecanoyl-[acyl-carrier protein] <=> trans-Dec-2-enoyl-[acp] + H2O (R04535, EC 2.3.1.85). Catalysed by fatty acid synthase, animal type: 124117938, 124131515.
(16) trans-Dec-2-enoyl-[acp] => Decanoyl-[acp]. Decanoyl-[acp] + NADP+ <=> trans-Dec-2-enoyl-[acp] + NADPH + H+ (R04962, EC 2.3.1.85, 1.3.1.-). Catalysed by fatty acid synthase, animal type: 124117938, 124131515; mitochondrial enoyl-[acyl-carrier protein] reductase / trans-2-enoyl-CoA reductase: 124116327.
(17) Decanoyl-[acp] + Malonyl-[acyl-carrier protein] => 3-Oxododecanoyl-[acp]. Decanoyl-[acp] + Malonyl-[acyl-carrier protein] <=> 3-Oxododecanoyl-[acp] + CO2 + Acyl-carrier protein (R04963, EC 2.3.1.179, 2.3.1.85). Catalysed by fatty acid synthase, animal type: 124117938, 124131515; 3-oxoacyl-[acyl-carrier-protein] synthase II: 124116443.
(18) 3-Oxododecanoyl-[acp] => (3R)-3-Hydroxydodecanoyl-[acyl-carrier protein]. (3R)-3-Hydroxydodecanoyl-[acyl-carrier protein] + NADP+ <=> 3-Oxododecanoyl-[acp] + NADPH + H+ (R04964, EC 2.3.1.85). Catalysed by fatty acid synthase, animal type: 124117938, 124131515.
(19) (3R)-3-Hydroxydodecanoyl-[acyl-carrier protein] => trans-Dodec-2-enoyl-[acp]. (3R)-3-Hydroxydodecanoyl-[acyl-carrier protein] <=> trans-Dodec-2-enoyl-[acp] + H2O (R04965, EC 2.3.1.85). Catalysed by fatty acid synthase, animal type: 124117938, 124131515.
(20) trans-Dodec-2-enoyl-[acp] => Dodecanoyl-[acyl-carrier protein]. Dodecanoyl-[acyl-carrier protein] + NADP+ <=> trans-Dodec-2-enoyl-[acp] + NADPH + H+ (R04725, EC 2.3.1.85, 1.3.1.-). Catalysed by fatty acid synthase, animal type: 124117938, 124131515; mitochondrial enoyl-[acyl-carrier protein] reductase / trans-2-enoyl-CoA reductase: 124116327.
(21) Dodecanoyl-[acyl-carrier protein] + Malonyl-[acyl-carrier protein] => 3-Oxotetradecanoyl-[acp]. Dodecanoyl-[acyl-carrier protein] + Malonyl-[acyl-carrier protein] <=> 3-Oxotetradecanoyl-[acp] + CO2 + Acyl-carrier protein (R04726, EC 2.3.1.179, 2.3.1.85). Catalysed by fatty acid synthase, animal type: 124117938, 124131515; 3-oxoacyl-[acyl-carrier-protein] synthase II: 124116443.
(22) 3-Oxotetradecanoyl-[acp] => (3R)-3-Hydroxytetradecanoyl-[acyl-carrier protein]. (3R)-3-Hydroxytetradecanoyl-[acyl-carrier protein] + NADP+ <=> 3-Oxotetradecanoyl-[acp] + NADPH + H+ (R04566, EC 2.3.1.85). Catalysed by fatty acid synthase, animal type: 124117938, 124131515.
(23) (3R)-3-Hydroxytetradecanoyl-[acyl-carrier protein] => trans-Tetradec-2-enoyl-[acp]. (3R)-3-Hydroxytetradecanoyl-[acyl-carrier protein] <=> trans-Tetradec-2-enoyl-[acp] + H2O (R04568, EC 2.3.1.85). Catalysed by fatty acid synthase, animal type: 124117938, 124131515.
(24) trans-Tetradec-2-enoyl-[acp] => Tetradecanoyl-[acp]. Tetradecanoyl-[acp] + NADP+ <=> trans-Tetradec-2-enoyl-[acp] + NADPH + H+ (R04967, EC 2.3.1.85, 1.3.1.-). Catalysed by fatty acid synthase, animal type: 124117938, 124131515; mitochondrial enoyl-[acyl-carrier protein] reductase / trans-2-enoyl-CoA reductase: 124116327.
(25) Tetradecanoyl-[acp] + Malonyl-[acyl-carrier protein] => 3-Oxohexadecanoyl-[acp]. Tetradecanoyl-[acp] + Malonyl-[acyl-carrier protein] <=> 3-Oxohexadecanoyl-[acp] + CO2 + Acyl-carrier protein (R04968, EC 2.3.1.179, 2.3.1.85). Catalysed by fatty acid synthase, animal type: 124117938, 124131515; 3-oxoacyl-[acyl-carrier-protein] synthase II: 124116443.
(26) 3-Oxohexadecanoyl-[acp] => (3R)-3-Hydroxypalmitoyl-[acyl-carrier protein]. (3R)-3-Hydroxypalmitoyl-[acyl-carrier protein] + NADP+ <=> 3-Oxohexadecanoyl-[acp] + NADPH + H+ (R04543, EC 2.3.1.85). Catalysed by fatty acid synthase, animal type: 124117938, 124131515.
(27) (3R)-3-Hydroxypalmitoyl-[acyl-carrier protein] => trans-Hexadec-2-enoyl-[acp]. (3R)-3-Hydroxypalmitoyl-[acyl-carrier protein] <=> trans-Hexadec-2-enoyl-[acp] + H2O (R04544, EC 2.3.1.85). Catalysed by fatty acid synthase, animal type: 124117938, 124131515.
(28) trans-Hexadec-2-enoyl-[acp] => Hexadecanoyl-[acp]. Hexadecanoyl-[acp] + NADP+ <=> trans-Hexadec-2-enoyl-[acp] + NADPH + H+ (R04970, EC 2.3.1.85, 1.3.1.-). Catalysed by fatty acid synthase, animal type: 124117938, 124131515; mitochondrial enoyl-[acyl-carrier protein] reductase / trans-2-enoyl-CoA reductase: 124116327.

## beta-Oxidation (module M00087, complete in this genome)
(1) Palmitoyl-CoA => trans-Hexadec-2-enoyl-CoA. Palmitoyl-CoA + FAD <=> trans-Hexadec-2-enoyl-CoA + FADH2 (R01279, EC 1.3.3.6, 1.3.8.7, 1.3.8.8, 1.3.8.9). Catalysed by acyl-CoA oxidase: 124131986, 124135452, 124145041; acyl-CoA dehydrogenase: 124144636; long-chain-acyl-CoA dehydrogenase: 124136786; very long chain acyl-CoA dehydrogenase: 124145143.
(2) trans-Hexadec-2-enoyl-CoA <=> (S)-3-Hydroxyhexadecanoyl-CoA. (S)-3-Hydroxyhexadecanoyl-CoA <=> trans-Hexadec-2-enoyl-CoA + H2O (R04738, EC 4.2.1.17). Catalysed by enoyl-CoA hydratase: 124119394; enoyl-CoA hydratase / 3-hydroxyacyl-CoA dehydrogenase / 3,2-trans-enoyl-CoA isomerase: 124135069; enoyl-CoA hydratase / long-chain 3-hydroxyacyl-CoA dehydrogenase: 124123593.
(3) (S)-3-Hydroxyhexadecanoyl-CoA <=> 3-Oxopalmitoyl-CoA. (S)-3-Hydroxyhexadecanoyl-CoA + NAD+ <=> 3-Oxopalmitoyl-CoA + NADH + H+ (R04737, EC 1.1.1.211, 1.1.1.35). Catalysed by 3-hydroxyacyl-CoA dehydrogenase: 124122131; enoyl-CoA hydratase / 3-hydroxyacyl-CoA dehydrogenase / 3,2-trans-enoyl-CoA isomerase: 124135069; enoyl-CoA hydratase / long-chain 3-hydroxyacyl-CoA dehydrogenase: 124123593.
(4) 3-Oxopalmitoyl-CoA <=> Tetradecanoyl-CoA + Acetyl-CoA. Tetradecanoyl-CoA + Acetyl-CoA <=> CoA + 3-Oxopalmitoyl-CoA (R03991, EC 2.3.1.16). Catalysed by acetyl-CoA acyltransferase 2: 124140552; acetyl-CoA acyltransferase: 124123594; acetyl-CoA acyltransferase 1: 124151145.
(5) Tetradecanoyl-CoA => trans-Tetradec-2-enoyl-CoA. Tetradecanoyl-CoA + FAD <=> trans-Tetradec-2-enoyl-CoA + FADH2 (R03990, EC 1.3.3.6, 1.3.8.7, 1.3.8.8, 1.3.8.9). Catalysed by acyl-CoA oxidase: 124131986, 124135452, 124145041; acyl-CoA dehydrogenase: 124144636; long-chain-acyl-CoA dehydrogenase: 124136786; very long chain acyl-CoA dehydrogenase: 124145143.
(6) trans-Tetradec-2-enoyl-CoA <=> (S)-3-Hydroxytetradecanoyl-CoA. (S)-3-Hydroxytetradecanoyl-CoA <=> trans-Tetradec-2-enoyl-CoA + H2O (R04740, EC 4.2.1.17). Catalysed by enoyl-CoA hydratase: 124119394; enoyl-CoA hydratase / 3-hydroxyacyl-CoA dehydrogenase / 3,2-trans-enoyl-CoA isomerase: 124135069; enoyl-CoA hydratase / long-chain 3-hydroxyacyl-CoA dehydrogenase: 124123593.
(7) (S)-3-Hydroxytetradecanoyl-CoA <=> 3-Oxotetradecanoyl-CoA. (S)-3-Hydroxytetradecanoyl-CoA + NAD+ <=> 3-Oxotetradecanoyl-CoA + NADH (R04739, EC 1.1.1.211, 1.1.1.35). Catalysed by 3-hydroxyacyl-CoA dehydrogenase: 124122131; enoyl-CoA hydratase / 3-hydroxyacyl-CoA dehydrogenase / 3,2-trans-enoyl-CoA isomerase: 124135069; enoyl-CoA hydratase / long-chain 3-hydroxyacyl-CoA dehydrogenase: 124123593.
(8) 3-Oxotetradecanoyl-CoA <=> Lauroyl-CoA + Acetyl-CoA. Lauroyl-CoA + Acetyl-CoA <=> CoA + 3-Oxotetradecanoyl-CoA (R03858, EC 2.3.1.16). Catalysed by acetyl-CoA acyltransferase 2: 124140552; acetyl-CoA acyltransferase: 124123594; acetyl-CoA acyltransferase 1: 124151145.
(9) Lauroyl-CoA => 2-trans-Dodecenoyl-CoA. Lauroyl-CoA + FAD <=> 2-trans-Dodecenoyl-CoA + FADH2 (R03857, EC 1.3.3.6, 1.3.8.7, 1.3.8.8). Catalysed by acyl-CoA oxidase: 124131986, 124135452, 124145041; acyl-CoA dehydrogenase: 124144636; long-chain-acyl-CoA dehydrogenase: 124136786.
(10) 2-trans-Dodecenoyl-CoA <=> (S)-3-Hydroxydodecanoyl-CoA. (S)-3-Hydroxydodecanoyl-CoA <=> 2-trans-Dodecenoyl-CoA + H2O (R04170, EC 4.2.1.17). Catalysed by enoyl-CoA hydratase: 124119394; enoyl-CoA hydratase / 3-hydroxyacyl-CoA dehydrogenase / 3,2-trans-enoyl-CoA isomerase: 124135069; enoyl-CoA hydratase / long-chain 3-hydroxyacyl-CoA dehydrogenase: 124123593.
(11) (S)-3-Hydroxydodecanoyl-CoA <=> 3-Oxododecanoyl-CoA. (S)-3-Hydroxydodecanoyl-CoA + NAD+ <=> 3-Oxododecanoyl-CoA + NADH + H+ (R04741, EC 1.1.1.211, 1.1.1.35). Catalysed by 3-hydroxyacyl-CoA dehydrogenase: 124122131; enoyl-CoA hydratase / 3-hydroxyacyl-CoA dehydrogenase / 3,2-trans-enoyl-CoA isomerase: 124135069; enoyl-CoA hydratase / long-chain 3-hydroxyacyl-CoA dehydrogenase: 124123593.
(12) 3-Oxododecanoyl-CoA <=> Decanoyl-CoA + Acetyl-CoA. Decanoyl-CoA + Acetyl-CoA <=> CoA + 3-Oxododecanoyl-CoA (R04742, EC 2.3.1.16). Catalysed by acetyl-CoA acyltransferase 2: 124140552; acetyl-CoA acyltransferase: 124123594; acetyl-CoA acyltransferase 1: 124151145.
(13) Decanoyl-CoA => trans-Dec-2-enoyl-CoA. Decanoyl-CoA + FAD <=> trans-Dec-2-enoyl-CoA + FADH2 (R04754, EC 1.3.3.6, 1.3.8.7, 1.3.8.8). Catalysed by acyl-CoA oxidase: 124131986, 124135452, 124145041; acyl-CoA dehydrogenase: 124144636; long-chain-acyl-CoA dehydrogenase: 124136786.
(14) trans-Dec-2-enoyl-CoA <=> (S)-Hydroxydecanoyl-CoA. (S)-Hydroxydecanoyl-CoA <=> trans-Dec-2-enoyl-CoA + H2O (R04744, EC 4.2.1.17). Catalysed by enoyl-CoA hydratase: 124119394; enoyl-CoA hydratase / 3-hydroxyacyl-CoA dehydrogenase / 3,2-trans-enoyl-CoA isomerase: 124135069; enoyl-CoA hydratase / long-chain 3-hydroxyacyl-CoA dehydrogenase: 124123593.
(15) (S)-Hydroxydecanoyl-CoA <=> 3-Oxodecanoyl-CoA. (S)-Hydroxydecanoyl-CoA + NAD+ <=> 3-Oxodecanoyl-CoA + NADH + H+ (R04743, EC 1.1.1.211, 1.1.1.35). Catalysed by 3-hydroxyacyl-CoA dehydrogenase: 124122131; enoyl-CoA hydratase / 3-hydroxyacyl-CoA dehydrogenase / 3,2-trans-enoyl-CoA isomerase: 124135069; enoyl-CoA hydratase / long-chain 3-hydroxyacyl-CoA dehydrogenase: 124123593.
(16) 3-Oxodecanoyl-CoA <=> Octanoyl-CoA + Acetyl-CoA. Octanoyl-CoA + Acetyl-CoA <=> CoA + 3-Oxodecanoyl-CoA (R03778, EC 2.3.1.16). Catalysed by acetyl-CoA acyltransferase 2: 124140552; acetyl-CoA acyltransferase: 124123594; acetyl-CoA acyltransferase 1: 124151145.
(17) Octanoyl-CoA => trans-Oct-2-enoyl-CoA. Octanoyl-CoA + FAD <=> trans-Oct-2-enoyl-CoA + FADH2 (R03777, EC 1.3.3.6, 1.3.8.7, 1.3.8.8). Catalysed by acyl-CoA oxidase: 124131986, 124135452, 124145041; acyl-CoA dehydrogenase: 124144636; long-chain-acyl-CoA dehydrogenase: 124136786.
(18) trans-Oct-2-enoyl-CoA <=> (S)-3-Hydroxyoctanoyl-CoA. (S)-3-Hydroxyoctanoyl-CoA <=> trans-Oct-2-enoyl-CoA + H2O (R04746, EC 4.2.1.17). Catalysed by enoyl-CoA hydratase: 124119394; enoyl-CoA hydratase / 3-hydroxyacyl-CoA dehydrogenase / 3,2-trans-enoyl-CoA isomerase: 124135069; enoyl-CoA hydratase / long-chain 3-hydroxyacyl-CoA dehydrogenase: 124123593.
(19) (S)-3-Hydroxyoctanoyl-CoA <=> 3-Oxooctanoyl-CoA. (S)-3-Hydroxyoctanoyl-CoA + NAD+ <=> 3-Oxooctanoyl-CoA + NADH + H+ (R04745, EC 1.1.1.211, 1.1.1.35). Catalysed by 3-hydroxyacyl-CoA dehydrogenase: 124122131; enoyl-CoA hydratase / 3-hydroxyacyl-CoA dehydrogenase / 3,2-trans-enoyl-CoA isomerase: 124135069; enoyl-CoA hydratase / long-chain 3-hydroxyacyl-CoA dehydrogenase: 124123593.
(20) 3-Oxooctanoyl-CoA <=> Hexanoyl-CoA + Acetyl-CoA. Hexanoyl-CoA + Acetyl-CoA <=> CoA + 3-Oxooctanoyl-CoA (R04747, EC 2.3.1.16). Catalysed by acetyl-CoA acyltransferase 2: 124140552; acetyl-CoA acyltransferase: 124123594; acetyl-CoA acyltransferase 1: 124151145.
(21) Hexanoyl-CoA => trans-Hex-2-enoyl-CoA. Hexanoyl-CoA + FAD <=> trans-Hex-2-enoyl-CoA + FADH2 (R04751, EC 1.3.3.6, 1.3.8.1, 1.3.8.5, 1.3.8.7, 1.3.8.8). Catalysed by acyl-CoA oxidase: 124131986, 124135452, 124145041; butyryl-CoA dehydrogenase: 124124730; acyl-CoA dehydrogenase: 124144636; long-chain-acyl-CoA dehydrogenase: 124136786; short-chain 2-methylacyl-CoA dehydrogenase: 124138069.
(22) trans-Hex-2-enoyl-CoA <=> (S)-Hydroxyhexanoyl-CoA. (S)-Hydroxyhexanoyl-CoA <=> trans-Hex-2-enoyl-CoA + H2O (R04749, EC 4.2.1.17). Catalysed by enoyl-CoA hydratase: 124119394; enoyl-CoA hydratase / 3-hydroxyacyl-CoA dehydrogenase / 3,2-trans-enoyl-CoA isomerase: 124135069; enoyl-CoA hydratase / long-chain 3-hydroxyacyl-CoA dehydrogenase: 124123593.
(23) (S)-Hydroxyhexanoyl-CoA <=> 3-Oxohexanoyl-CoA. (S)-Hydroxyhexanoyl-CoA + NAD+ <=> 3-Oxohexanoyl-CoA + NADH + H+ (R04748, EC 1.1.1.211, 1.1.1.35). Catalysed by 3-hydroxyacyl-CoA dehydrogenase: 124122131; enoyl-CoA hydratase / 3-hydroxyacyl-CoA dehydrogenase / 3,2-trans-enoyl-CoA isomerase: 124135069; enoyl-CoA hydratase / long-chain 3-hydroxyacyl-CoA dehydrogenase: 124123593.
(24) 3-Oxohexanoyl-CoA <=> Butanoyl-CoA + Acetyl-CoA. Acetyl-CoA + Butanoyl-CoA <=> CoA + 3-Oxohexanoyl-CoA (R01177, EC 2.3.1.16, 2.3.1.9). Catalysed by acetyl-CoA C-acetyltransferase: 124111262, 124122719; acetyl-CoA acyltransferase 2: 124140552; acetyl-CoA acyltransferase: 124123594; acetyl-CoA acyltransferase 1: 124151145.
(25) Butanoyl-CoA <=> Crotonoyl-CoA. Butanoyl-CoA + FAD <=> FADH2 + Crotonoyl-CoA (R01175, EC 1.3.3.6, 1.3.8.1, 1.3.8.7). Catalysed by acyl-CoA oxidase: 124131986, 124135452, 124145041; butyryl-CoA dehydrogenase: 124124730; acyl-CoA dehydrogenase: 124144636; short-chain 2-methylacyl-CoA dehydrogenase: 124138069.
(26) Crotonoyl-CoA <=> (S)-3-Hydroxybutanoyl-CoA. (S)-3-Hydroxybutanoyl-CoA <=> Crotonoyl-CoA + H2O (R03026, EC 4.2.1.17). Catalysed by enoyl-CoA hydratase: 124119394; enoyl-CoA hydratase / 3-hydroxyacyl-CoA dehydrogenase / 3,2-trans-enoyl-CoA isomerase: 124135069; enoyl-CoA hydratase / long-chain 3-hydroxyacyl-CoA dehydrogenase: 124123593.
(27) (S)-3-Hydroxybutanoyl-CoA <=> Acetoacetyl-CoA. (S)-3-Hydroxybutanoyl-CoA + NAD+ <=> Acetoacetyl-CoA + NADH + H+ (R01975, EC 1.1.1.35). Catalysed by 3-hydroxyacyl-CoA dehydrogenase: 124122131; enoyl-CoA hydratase / 3-hydroxyacyl-CoA dehydrogenase / 3,2-trans-enoyl-CoA isomerase: 124135069.
(28) Acetoacetyl-CoA <=> Acetyl-CoA. 2 Acetyl-CoA <=> CoA + Acetoacetyl-CoA (R00238, EC 2.3.1.16, 2.3.1.9). Catalysed by acetyl-CoA C-acetyltransferase: 124111262, 124122719; acetyl-CoA acyltransferase 2: 124140552; acetyl-CoA acyltransferase: 124123594; acetyl-CoA acyltransferase 1: 124151145.

## Fatty acid elongation in mitochondria (module M00085, complete in this genome)
(1) Acyl-CoA + Acetyl-CoA => 3-Oxoacyl-CoA. Acyl-CoA + Acetyl-CoA <=> CoA + 3-Oxoacyl-CoA (R00391, EC 2.3.1.16). Catalysed by acetyl-CoA acyltransferase 2: 124140552; acetyl-CoA acyltransferase: 124123594.
(2) 3-Oxoacyl-CoA => (3S)-3-Hydroxyacyl-CoA. (3S)-3-Hydroxyacyl-CoA + NAD+ <=> 3-Oxoacyl-CoA + NADH + H+ (R01778, EC 1.1.1.211, 1.1.1.35). Catalysed by 3-hydroxyacyl-CoA dehydrogenase: 124122131; enoyl-CoA hydratase / long-chain 3-hydroxyacyl-CoA dehydrogenase: 124123593.
(3) (3S)-3-Hydroxyacyl-CoA => trans-2,3-Dehydroacyl-CoA. (3S)-3-Hydroxyacyl-CoA <=> trans-2,3-Dehydroacyl-CoA + H2O (R02685, EC 4.2.1.17). Catalysed by enoyl-CoA hydratase: 124119394; enoyl-CoA hydratase / long-chain 3-hydroxyacyl-CoA dehydrogenase: 124123593.
(4) trans-2,3-Dehydroacyl-CoA => Acyl-CoA. Acyl-CoA + NADP+ <=> trans-2,3-Dehydroacyl-CoA + NADPH + H+ (R07162, EC 1.3.1.38). Catalysed by mitochondrial enoyl-[acyl-carrier protein] reductase / trans-2-enoyl-CoA reductase: 124116327.
(5) From the substrate of step 1: Butanoyl-CoA + Acetyl-CoA <=> 3-Oxohexanoyl-CoA. Reaction R01177 (124111262, 124122719, 124140552, 124123594, 124151145), as in step 24 of module M00087.
(6) 3-Oxohexanoyl-CoA <=> (S)-Hydroxyhexanoyl-CoA. Reaction R04748 (124122131, 124135069, 124123593), as in step 23 of module M00087.
(7) (S)-Hydroxyhexanoyl-CoA <=> trans-Hex-2-enoyl-CoA. Reaction R04749 (124119394, 124135069, 124123593), as in step 22 of module M00087.
(8) trans-Hex-2-enoyl-CoA => Hexanoyl-CoA. trans-Hex-2-enoyl-CoA + NADPH + H+ <=> Hexanoyl-CoA + NADP+ (R06985, EC 1.3.1.38). Catalysed by mitochondrial enoyl-[acyl-carrier protein] reductase / trans-2-enoyl-CoA reductase: 124116327.
(9) Hexanoyl-CoA + Acetyl-CoA <=> 3-Oxooctanoyl-CoA. Reaction R04747 (124140552, 124123594, 124151145), as in step 20 of module M00087.
(10) 3-Oxooctanoyl-CoA <=> (S)-3-Hydroxyoctanoyl-CoA. Reaction R04745 (124122131, 124135069, 124123593), as in step 19 of module M00087.
(11) (S)-3-Hydroxyoctanoyl-CoA <=> trans-Oct-2-enoyl-CoA. Reaction R04746 (124119394, 124135069, 124123593), as in step 18 of module M00087.
(12) trans-Oct-2-enoyl-CoA => Octanoyl-CoA. Octanoyl-CoA + NADP+ <=> trans-Oct-2-enoyl-CoA + NADPH + H+ (R03776, EC 1.3.1.38). Catalysed by mitochondrial enoyl-[acyl-carrier protein] reductase / trans-2-enoyl-CoA reductase: 124116327.
(13) Octanoyl-CoA + Acetyl-CoA <=> 3-Oxodecanoyl-CoA. Reaction R03778 (124140552, 124123594, 124151145), as in step 16 of module M00087.
(14) 3-Oxodecanoyl-CoA <=> (S)-Hydroxydecanoyl-CoA. Reaction R04743 (124122131, 124135069, 124123593), as in step 15 of module M00087.
(15) (S)-Hydroxydecanoyl-CoA <=> trans-Dec-2-enoyl-CoA. Reaction R04744 (124119394, 124135069, 124123593), as in step 14 of module M00087.
(16) trans-Dec-2-enoyl-CoA => Decanoyl-CoA. Decanoyl-CoA + NADP+ <=> trans-Dec-2-enoyl-CoA + NADPH + H+ (R04753, EC 1.3.1.38). Catalysed by mitochondrial enoyl-[acyl-carrier protein] reductase / trans-2-enoyl-CoA reductase: 124116327.
(17) Decanoyl-CoA + Acetyl-CoA <=> 3-Oxododecanoyl-CoA. Reaction R04742 (124140552, 124123594, 124151145), as in step 12 of module M00087.
(18) 3-Oxododecanoyl-CoA <=> (S)-3-Hydroxydodecanoyl-CoA. Reaction R04741 (124122131, 124135069, 124123593), as in step 11 of module M00087.
(19) (S)-3-Hydroxydodecanoyl-CoA <=> 2-trans-Dodecenoyl-CoA. Reaction R04170 (124119394, 124135069, 124123593), as in step 10 of module M00087.
(20) 2-trans-Dodecenoyl-CoA => Lauroyl-CoA. Lauroyl-CoA + NADP+ <=> 2-trans-Dodecenoyl-CoA + NADPH + H+ (R03856, EC 1.3.1.38). Catalysed by mitochondrial enoyl-[acyl-carrier protein] reductase / trans-2-enoyl-CoA reductase: 124116327.
(21) Lauroyl-CoA + Acetyl-CoA <=> 3-Oxotetradecanoyl-CoA. Reaction R03858 (124140552, 124123594, 124151145), as in step 8 of module M00087.
(22) 3-Oxotetradecanoyl-CoA <=> (S)-3-Hydroxytetradecanoyl-CoA. Reaction R04739 (124122131, 124135069, 124123593), as in step 7 of module M00087.
(23) (S)-3-Hydroxytetradecanoyl-CoA <=> trans-Tetradec-2-enoyl-CoA. Reaction R04740 (124119394, 124135069, 124123593), as in step 6 of module M00087.
(24) trans-Tetradec-2-enoyl-CoA => Tetradecanoyl-CoA. Tetradecanoyl-CoA + NADP+ <=> trans-Tetradec-2-enoyl-CoA + NADPH + H+ (R03989, EC 1.3.1.38). Catalysed by mitochondrial enoyl-[acyl-carrier protein] reductase / trans-2-enoyl-CoA reductase: 124116327.
(25) Tetradecanoyl-CoA + Acetyl-CoA <=> 3-Oxopalmitoyl-CoA. Reaction R03991 (124140552, 124123594, 124151145), as in step 4 of module M00087.
(26) 3-Oxopalmitoyl-CoA <=> (S)-3-Hydroxyhexadecanoyl-CoA. Reaction R04737 (124122131, 124135069, 124123593), as in step 3 of module M00087.
(27) (S)-3-Hydroxyhexadecanoyl-CoA <=> trans-Hexadec-2-enoyl-CoA. Reaction R04738 (124119394, 124135069, 124123593), as in step 2 of module M00087.
(28) trans-Hexadec-2-enoyl-CoA => Palmitoyl-CoA. Palmitoyl-CoA + NADP+ <=> trans-Hexadec-2-enoyl-CoA + NADPH + H+ (R01278, EC 1.3.1.38). Catalysed by mitochondrial enoyl-[acyl-carrier protein] reductase / trans-2-enoyl-CoA reductase: 124116327.

## beta-Oxidation, peroxisome, VLCFA (module M00861, complete in this genome)
(1) (6Z,9Z,12Z,15Z,18Z,21Z)-Tetracosahexaenoyl-CoA => (2E,6Z,9Z,12Z,15Z,18Z,21Z)-Tetracosaheptaenoyl-CoA. (6Z,9Z,12Z,15Z,18Z,21Z)-Tetracosahexaenoyl-CoA + Oxygen <=> (2E,6Z,9Z,12Z,15Z,18Z,21Z)-Tetracosaheptaenoyl-CoA + Hydrogen peroxide (R07934, EC 1.3.3.6). Catalysed by acyl-CoA oxidase: 124131986, 124135452, 124145041.
(2) (2E,6Z,9Z,12Z,15Z,18Z,21Z)-Tetracosaheptaenoyl-CoA => (3R,6Z,9Z,12Z,15Z,18Z,21Z)-3-Hydroxytetracosahexaenoyl-CoA. (3R,6Z,9Z,12Z,15Z,18Z,21Z)-3-Hydroxytetracosahexaenoyl-CoA <=> (2E,6Z,9Z,12Z,15Z,18Z,21Z)-Tetracosaheptaenoyl-CoA + H2O (R07935, EC 4.2.1.119). Catalysed by (3R)-3-hydroxyacyl-CoA dehydrogenase / 3a,7a,12a-trihydroxy-5b-cholest-24-enoyl-CoA hydratase / enoyl-CoA hydratase 2: 124143730.
(3) (3R,6Z,9Z,12Z,15Z,18Z,21Z)-3-Hydroxytetracosahexaenoyl-CoA => (6Z,9Z,12Z,15Z,18Z,21Z)-3-Oxotetracosahexaenoyl-CoA. (3R,6Z,9Z,12Z,15Z,18Z,21Z)-3-Hydroxytetracosahexaenoyl-CoA + NAD+ <=> (6Z,9Z,12Z,15Z,18Z,21Z)-3-Oxotetracosahexaenoyl-CoA + NADH + H+ (R07936, EC 1.1.1.-). Catalysed by (3R)-3-hydroxyacyl-CoA dehydrogenase / 3a,7a,12a-trihydroxy-5b-cholest-24-enoyl-CoA hydratase / enoyl-CoA hydratase 2: 124143730.
(4) (6Z,9Z,12Z,15Z,18Z,21Z)-3-Oxotetracosahexaenoyl-CoA => (4Z,7Z,10Z,13Z,16Z,19Z)-Docosahexaenoyl-CoA. (4Z,7Z,10Z,13Z,16Z,19Z)-Docosahexaenoyl-CoA + Acetyl-CoA <=> CoA + (6Z,9Z,12Z,15Z,18Z,21Z)-3-Oxotetracosahexaenoyl-CoA (R07937, EC 2.3.1.16, 2.3.1.176). Catalysed by acetyl-CoA acyltransferase 1: 124151145; sterol carrier protein 2: 124146184, 125382154.
(5) New starting compound: (6Z,9Z,12Z,15Z,18Z)-Tetracosapentaenoyl-CoA => (2E,6Z,9Z,12Z,15Z,18Z)-Tetracosahexaenoyl-CoA. (6Z,9Z,12Z,15Z,18Z)-Tetracosapentaenoyl-CoA + Oxygen <=> (2E,6Z,9Z,12Z,15Z,18Z)-Tetracosahexaenoyl-CoA + Hydrogen peroxide (R07950, EC 1.3.3.6). Catalysed by acyl-CoA oxidase: 124131986, 124135452, 124145041.
(6) (2E,6Z,9Z,12Z,15Z,18Z)-Tetracosahexaenoyl-CoA => (3R,6Z,9Z,12Z,15Z,18Z)-3-Hydroxytetracosapentaenoyl-CoA. (3R,6Z,9Z,12Z,15Z,18Z)-3-Hydroxytetracosapentaenoyl-CoA <=> (2E,6Z,9Z,12Z,15Z,18Z)-Tetracosahexaenoyl-CoA + H2O (R07951, EC 4.2.1.119). Catalysed by (3R)-3-hydroxyacyl-CoA dehydrogenase / 3a,7a,12a-trihydroxy-5b-cholest-24-enoyl-CoA hydratase / enoyl-CoA hydratase 2: 124143730.
(7) (3R,6Z,9Z,12Z,15Z,18Z)-3-Hydroxytetracosapentaenoyl-CoA => (6Z,9Z,12Z,15Z,18Z)-3-Oxotetracosapentaenoyl-CoA. (3R,6Z,9Z,12Z,15Z,18Z)-3-Hydroxytetracosapentaenoyl-CoA + NAD+ <=> (6Z,9Z,12Z,15Z,18Z)-3-Oxotetracosapentaenoyl-CoA + NADH + H+ (R07952, EC 1.1.1.-). Catalysed by (3R)-3-hydroxyacyl-CoA dehydrogenase / 3a,7a,12a-trihydroxy-5b-cholest-24-enoyl-CoA hydratase / enoyl-CoA hydratase 2: 124143730.
(8) (6Z,9Z,12Z,15Z,18Z)-3-Oxotetracosapentaenoyl-CoA => (4Z,7Z,10Z,13Z,16Z)-Docosapentaenoyl-CoA. (4Z,7Z,10Z,13Z,16Z)-Docosapentaenoyl-CoA + Acetyl-CoA <=> CoA + (6Z,9Z,12Z,15Z,18Z)-3-Oxotetracosapentaenoyl-CoA (R07953, EC 2.3.1.16, 2.3.1.176). Catalysed by acetyl-CoA acyltransferase 1: 124151145; sterol carrier protein 2: 124146184, 125382154.

## Fatty acid biosynthesis, initiation (module M00082, complete in this genome)
(1) Acetyl-CoA => Malonyl-CoA. ATP + Acetyl-CoA + HCO3- <=> ADP + Orthophosphate + Malonyl-CoA (R00742, EC 6.4.1.2). Catalysed by acetyl-CoA carboxylase / biotin carboxylase 1: 124140354.
(2) Malonyl-CoA => Malonyl-[acyl-carrier protein]. Malonyl-CoA + Acyl-carrier protein <=> CoA + Malonyl-[acyl-carrier protein] (R01626, EC 2.3.1.39, 2.3.1.85). Catalysed by [acyl-carrier-protein] S-malonyltransferase: 124138567; fatty acid synthase, animal type: 124117938, 124131515.
(3) From the substrate of step 1: Acetyl-CoA => Acetyl-[acyl-carrier protein]. Acetyl-CoA + Acyl-carrier protein <=> CoA + Acetyl-[acyl-carrier protein] (R01624, EC 2.3.1.85). Catalysed by fatty acid synthase, animal type: 124117938, 124131515.
(4) Acetyl-[acyl-carrier protein] + Malonyl-[acyl-carrier protein] => Acetoacetyl-[acp]. Reaction R04355 (124117938, 124131515, 124116443), as in step 1 of module M00083.

## Further reactions
  Hexadecanoic acid => Palmitoyl-CoA. ATP + Hexadecanoic acid + CoA <=> AMP + Palmitoyl-CoA + Diphosphate (R01280, EC 6.2.1.3). Catalysed by long-chain-fatty-acid---CoA ligase: 124126555, 124144543, 124144544, 124148562, 124151755; long-chain-fatty-acid---CoA ligase: 124136897.
  Hexadecanoyl-[acp] => Hexadecanoic acid. Hexadecanoyl-[acp] + H2O <=> Acyl-carrier protein + Hexadecanoic acid (R01706, EC 2.3.1.85). Catalysed by fatty acid synthase, animal type: 124117938, 124131515.
  Hexadecanoyl-[acp] => 3-Oxostearoyl-[acp]. Hexadecanoyl-[acp] + Malonyl-[acyl-carrier protein] <=> 3-Oxostearoyl-[acp] + Acyl-carrier protein + CO2 (R07762, EC 2.3.1.179, 2.3.1.199). Catalysed by 3-oxoacyl-[acyl-carrier-protein] synthase II: 124116443; elongation of very long chain fatty acids protein 6: 124130890.
  Palmitoyl-CoA => Hexadecanoic acid. Palmitoyl-CoA + H2O <=> CoA + Hexadecanoic acid (R01274, EC 3.1.2.22). Catalysed by palmitoyl-protein thioesterase: 124115379, 124144804, 124144805, 125382135.
  Palmitoyl-CoA => 3-Oxostearoyl-CoA. Malonyl-CoA + Palmitoyl-CoA <=> 3-Oxostearoyl-CoA + CoA + CO2 (R07758, EC 2.3.1.199). Catalysed by elongation of very long chain fatty acids protein 6: 124130890.
  3-Oxostearoyl-CoA => 3-Hydroxyoctadecanoyl-CoA. 3-Oxostearoyl-CoA + NADPH + H+ <=> 3-Hydroxyoctadecanoyl-CoA + NADP+ (R07759, EC 1.1.1.330). Catalysed by 17beta-estradiol 17-dehydrogenase / very-long-chain 3-oxoacyl-CoA reductase: 124151312.
  3-Hydroxyoctadecanoyl-CoA => (2E)-Octadecenoyl-CoA. 3-Hydroxyoctadecanoyl-CoA <=> (2E)-Octadecenoyl-CoA + H2O (R07760, EC 4.2.1.134). Catalysed by very-long-chain (3R)-3-hydroxyacyl-CoA dehydratase: 124135705, 124139439.
  (2E)-Octadecenoyl-CoA => Stearoyl-CoA. (2E)-Octadecenoyl-CoA + NADPH + H+ <=> Stearoyl-CoA + NADP+ (R07761, EC 1.3.1.93). Catalysed by very-long-chain enoyl-CoA reductase: 124135578.
  Links Stearoyl-CoA and Oleoyl-CoA. Stearoyl-CoA + 2 Ferrocytochrome b5 + Oxygen + 2 H+ <=> Oleoyl-CoA + 2 Ferricytochrome b5 + 2 H2O (R02222, EC 1.14.19.1). Catalysed by stearoyl-CoA desaturase (Delta-9 desaturase): 124119385, 124123062.
  Links Oleoyl-CoA and Linoleoyl-CoA. Oleoyl-CoA + 2 Ferrocytochrome b5 + Oxygen + 2 H+ <=> Linoleoyl-CoA + 2 Ferricytochrome b5 + 2 H2O (R11043, EC 1.14.19.6). Catalysed by omega-6 fatty acid desaturase / acyl-lipid omega-6 desaturase (Delta-12 desaturase): 124116169.
  Linoleoyl-CoA => gamma-Linolenoyl-CoA. Linoleoyl-CoA + 2 Ferrocytochrome b5 + Oxygen + 2 H+ <=> gamma-Linolenoyl-CoA + 2 Ferricytochrome b5 + 2 H2O (R03814, EC 1.14.19.3). Catalysed by acyl-CoA 6-desaturase (Delta-6 desaturase): 124123564, 124149223, 124149233.
  (9Z,12Z,15Z)-Octadecatrienoyl-CoA => (6Z,9Z,12Z,15Z)-Octadecatetraenoyl-CoA. (9Z,12Z,15Z)-Octadecatrienoyl-CoA + 2 Ferrocytochrome b5 + Oxygen + 2 H+ <=> (6Z,9Z,12Z,15Z)-Octadecatetraenoyl-CoA + 2 Ferricytochrome b5 + 2 H2O (R07933, EC 1.14.19.3). Catalysed by acyl-CoA 6-desaturase (Delta-6 desaturase): 124123564, 124149223, 124149233.
  Oleoyl-CoA => (6Z,9Z)-Octadecadienoyl-CoA. Oleoyl-CoA + 2 Ferrocytochrome b5 + Oxygen + 2 H+ <=> (6Z,9Z)-Octadecadienoyl-CoA + 2 Ferricytochrome b5 + 2 H2O (R12167, EC 1.14.19.3). Catalysed by acyl-CoA 6-desaturase (Delta-6 desaturase): 124123564, 124149223, 124149233.
  L-Palmitoylcarnitine => Palmitoyl-CoA. Palmitoyl-CoA + L-Carnitine <=> CoA + L-Palmitoylcarnitine (R01923, EC 2.3.1.21). Catalysed by carnitine O-palmitoyltransferase 1, liver isoform: 124115676, 124131198; carnitine O-palmitoyltransferase 2: 124146142.
  (9Z,12Z,15Z,18Z,21Z)-Tetracosapentaenoyl-CoA => (6Z,9Z,12Z,15Z,18Z,21Z)-Tetracosahexaenoyl-CoA. (9Z,12Z,15Z,18Z,21Z)-Tetracosapentaenoyl-CoA + 2 Ferrocytochrome b5 + Oxygen + 2 H+ <=> (6Z,9Z,12Z,15Z,18Z,21Z)-Tetracosahexaenoyl-CoA + 2 Ferricytochrome b5 + 2 H2O (R11110, EC 1.14.19.3). Catalysed by acyl-CoA 6-desaturase (Delta-6 desaturase): 124123564, 124149223, 124149233.
  (9Z,12Z,15Z,18Z)-Tetracosatetraenoyl-CoA => (6Z,9Z,12Z,15Z,18Z)-Tetracosapentaenoyl-CoA. (9Z,12Z,15Z,18Z)-Tetracosatetraenoyl-CoA + 2 Ferrocytochrome b5 + Oxygen + 2 H+ <=> (6Z,9Z,12Z,15Z,18Z)-Tetracosapentaenoyl-CoA + 2 Ferricytochrome b5 + 2 H2O (R11111, EC 1.14.19.3). Catalysed by acyl-CoA 6-desaturase (Delta-6 desaturase): 124123564, 124149223, 124149233.
  Icosenoyl-CoA => (8Z,11Z)-Icosadienoyl-CoA. Icosenoyl-CoA + 2 Ferrocytochrome b5 + Oxygen + 2 H+ <=> (8Z,11Z)-Icosadienoyl-CoA + 2 Ferricytochrome b5 + 2 H2O (R12168, EC 1.14.19.3). Catalysed by acyl-CoA 6-desaturase (Delta-6 desaturase): 124123564, 124149223, 124149233.
  (11Z,14Z,17Z)-Icosatrienoyl-CoA => (8Z,11Z,14Z,17Z)-Icosatetraenoyl-CoA. (11Z,14Z,17Z)-Icosatrienoyl-CoA + 2 Ferrocytochrome b5 + Oxygen + 2 H+ <=> (8Z,11Z,14Z,17Z)-Icosatetraenoyl-CoA + 2 Ferricytochrome b5 + 2 H2O (R12170, EC 1.14.19.3). Catalysed by acyl-CoA 6-desaturase (Delta-6 desaturase): 124123564, 124149223, 124149233.
  (11Z,14Z)-Icosadienoyl-CoA => 8,11,14-Eicosatrienoyl-CoA. (11Z,14Z)-Icosadienoyl-CoA + 2 Ferrocytochrome b5 + Oxygen + 2 H+ <=> 8,11,14-Eicosatrienoyl-CoA + 2 Ferricytochrome b5 + 2 H2O (R12171, EC 1.14.19.3). Catalysed by acyl-CoA 6-desaturase (Delta-6 desaturase): 124123564, 124149223, 124149233.
  Malonate => Malonyl-CoA. ATP + Malonate + CoA <=> AMP + Diphosphate + Malonyl-CoA (R12300, EC 6.2.1.76, 6.2.1.-). Catalysed by malonyl-CoA/methylmalonyl-CoA synthetase: 124112498.

## Other genes on the map
  124129055: elongation of very long chain fatty acids protein 2-like [K10205; EC 2.3.1.199]
  124142313: elongation of very long chain fatty acids protein 4-like [K10247; EC 2.3.1.199]
  124142316: elongation of very long chain fatty acids protein 1-like [K10247; EC 2.3.1.199]
  124133198: elongation of very long chain fatty acids protein 7-like [K10249; EC 2.3.1.199]
  124133200: elongation of very long chain fatty acids protein 4-like isoform X2 [K10249; EC 2.3.1.199]
  124133201: elongation of very long chain fatty acids protein 4-like [K10249; EC 2.3.1.199]
  124133232: elongation of very long chain fatty acids protein 4-like [K10249; EC 2.3.1.199]
  124142905: elongation of very long chain fatty acids protein 7-like [K10249; EC 2.3.1.199]
  124142906: elongation of very long chain fatty acids protein 4-like isoform X1 [K10249; EC 2.3.1.199]
  124112780: elongation of very long chain fatty acids protein 7-like [K10250; EC 2.3.1.199]
  124119954: estradiol 17-beta-dehydrogenase 8-like [K13370; EC 1.1.1.62, 1.1.1.239]

## Modules complete in this genome
  beta-Oxidation, acyl-CoA synthesis (M00086)
  Fatty acid elongation in endoplasmic reticulum (M00415)
  Fatty acid biosynthesis, initiation (M00082)
  Fatty acid biosynthesis, elongation (M00083)
  Fatty acid elongation in mitochondria (M00085)
  beta-Oxidation (M00087)
  beta-Oxidation, peroxisome, VLCFA (M00861)
